Thiamine metabolism in Ruminococcus obeum A2 162
Subsystem of AGORA2 Ruminococcus obeum A2 162, a genome-scale metabolic model of Ruminococcus obeum A2 162, version 2.01. It holds 13 reactions and 20 genes.

- 5-amino-1-(5-phospho-D-ribosyl)imidazole + H2O => 4-Amino-5-hydroxymethyl-2-methylpyrimidine + glycolaldehyde + 0.5 O2 + phosphate in the cytosol. 4-amino-5-hydroxymethyl-2-methylpyrimidine synthetase, encoded by 657314.3.peg.1586.
- 4-Amino-5-hydroxymethyl-2-methylpyrimidine + ATP => 4-Amino-2-methyl-5-phosphomethylpyrimidine + ADP + H+ in the cytosol. hydroxymethylpyrimidine kinase (ATP) (EC 2.7.1.49), encoded by 657314.3.peg.1587.
- 4-Amino-2-methyl-5-phosphomethylpyrimidine + ATP => 2-Methyl-4-amino-5-hydroxymethylpyrimidine diphosphate + ADP in the cytosol. phosphomethylpyrimidine kinase (EC 2.7.4.7), encoded by 657314.3.1587_18.peg.
- 2-Methyl-4-amino-5-hydroxymethylpyrimidine diphosphate + 4-Methyl-5-(2-phosphoethyl)-thiazole + H+ => Diphosphate + Thiamin monophosphate in the cytosol. thiamine-phosphate diphosphorylase (EC 2.5.1.3), encoded by 657314.3.peg.1588 or 657314.3.peg.994.
- ATP + Thiamin monophosphate => ADP + Thiamine diphosphate in the cytosol. thiamine-phosphate kinase (EC 2.7.4.16), encoded by 657314.3.peg.1458.
- 2-Methyl-4-amino-5-hydroxymethylpyrimidine diphosphate + 4-Methyl-5-[2-(phosphonooxy)ethyl]-1,3-thiazole-2-carboxylate + 2 H+ <=> CO2 + Diphosphate + Thiamin monophosphate in the cytosol. Thiamine-phosphate diphosphorylase, encoded by 657314.3.1588_5.peg.
- 5-amino-1-(5-phospho-D-ribosyl)imidazole + H2O + NAD+ => 4-Amino-2-methyl-5-phosphomethylpyrimidine + 2 Formate + 3 H+ + NADH in the cytosol. 4-amino-2-methyl-5-phosphomethylpyrimidine synthetase, encoded by 657314.3.peg.1586.
- 5-amino-1-(5-phospho-D-ribosyl)imidazole + S-Adenosyl-L-methionine => 4-Amino-2-methyl-5-phosphomethylpyrimidine + carbon monoxide + 5-Deoxyadenosine + Formate + 2 H+ + L-methionine in the cytosol. 4-amino-2-methyl-5-phosphomethylpyrimidine synthetase, encoded by 657314.3.1586_16.peg.
- 4-Methyl-5-(2-hydroxyethyl)-thiazole + ATP => 4-Methyl-5-(2-phosphoethyl)-thiazole + ADP + H+ in the cytosol. hydroxyethylthiazole kinase (EC 2.7.1.50), encoded by 657314.3.peg.1589.
- Adenylyl-[ThiS protein] + S-sulfanylcysteine-[IscS protein] + NADPH <=> AMP + HS-[IscS protein] + NADP+ + Thiocarboxy-[ThiS protein] in the cytosol. tRNA uracil 4-sulfurtransferase, encoded by 657314.3.2036_15.peg.
- 1-deoxy-D-xylulose 5-phosphate + Iminoglycine + Thiocarboxy-[ThiS protein] <=> 2-[(2R,5Z)-2-Carboxy-4-methylthiazol-5(2H)-ylidene]ethyl phosphate + 2 H2O + H+ + [ThiS protein] in the cytosol. Thiazole synthase, encoded by 657314.3.992.peg.
- ATP + L-cysteine + 1-deoxy-D-xylulose 5-phosphate + L-tyrosine => 4-Hydroxy-benzyl alcohol + 4-Methyl-5-(2-phosphoethyl)-thiazole + L-alanine + AMP + CO2 + H2O + H+ + Diphosphate in the cytosol. thiazole phosphate synthesis, encoded by (657314.3.peg.1147 and 657314.3.peg.2036 and 657314.3.peg.2297 and 657314.3.peg.992 and 657314.3.peg.993) or (657314.3.peg.2035 and 657314.3.peg.2036 and 657314.3.peg.2297 and 657314.3.peg.992 and 657314.3.peg.993) or (657314.3.peg.2036 and 657314.3.peg.2297 and 657314.3.peg.3349 and 657314.3.peg.992 and 657314.3.peg.993) or (657314.3.peg.2036 and 657314.3.peg.2297 and 657314.3.peg.470 and 657314.3.peg.992 and 657314.3.peg.993).
- ATP + Thiamin => AMP + H+ + Thiamine diphosphate in the cytosol. Thiamin Pyrophosphokinase (Ec 2.7.6.2), encoded by 657314.3.peg.1603.